AGORA2 Staphylococcus epidermidis 528m: Propanoate metabolism
Organism: Staphylococcus epidermidis 528m
4 reactions and 5 genes.

- Acetoacetate + ATP + Coenzyme A -> Acetoacetyl-CoA + AMP + Diphosphate in the cytosol. Acetoacetyl Coenzyme A:Acetate Coa-Transferase (EC 6.2.1.16), encoded by unknown gene and (H701_RS02470 or H701_RS11235).
- 2-Oxobutanoate + Coenzyme A -> Formate + Propanoyl-CoA in the cytosol. 2-Oxobutanoate formate lyase (EC 2.3.1.54), encoded by H701_RS02325.
- hydrogenphosphate + Propanoyl-CoA -> Coenzyme A + Propanoyl phosphate in the cytosol. Phosphate acetyltransferase (EC 2.3.1.8), encoded by H701_RS11035.
- ADP + Propanoyl phosphate <-> ATP + Propionate in the cytosol. Propionate kinase (EC 2.7.2.1), encoded by H701_RS10935.